Pathway: Biosynthesis of cofactors - Corynebacterium kroppenstedtii (part 2 of 2)
KEGG pathway ckp01240
Organism: Corynebacterium kroppenstedtii (Prokaryotes > Bacteria > Actinomycetota > Corynebacterium)
Genes are placed on KEGG's reference pathway by orthology. The organism may not use every step.

## Riboflavin biosynthesis, plants and bacteria, GTP => riboflavin/FMN/FAD (module M00125, partly present)
(7) 6,7-Dimethyl-8-(D-ribityl)lumazine => Riboflavin. 2 6,7-Dimethyl-8-(D-ribityl)lumazine <=> Riboflavin + 5-Amino-6-(1-D-ribitylamino)uracil (R00066, EC 2.5.1.9). Catalysed by riboflavin synthase: ckrop_0977.
(8) Riboflavin => FMN. ATP + Riboflavin <=> ADP + FMN (R00549, EC 2.7.1.26). Catalysed by riboflavin kinase / FMN adenylyltransferase: ckrop_1136.
(9) FMN => FAD. ATP + FMN <=> Diphosphate + FAD (R00161, EC 2.7.7.2). Catalysed by riboflavin kinase / FMN adenylyltransferase: ckrop_1136.

## Tetrahydrofolate biosynthesis, GTP => THF (module M00126, partly present)
(1) GTP => Formamidopyrimidine nucleoside triphosphate. GTP + H2O <=> Formamidopyrimidine nucleoside triphosphate (R00428, EC 3.5.4.16). Catalysed by GTP cyclohydrolase IA: ckrop_1650.
(2) Formamidopyrimidine nucleoside triphosphate => 2,5-Diaminopyrimidine nucleoside triphosphate. Formamidopyrimidine nucleoside triphosphate + H2O <=> 2,5-Diaminopyrimidine nucleoside triphosphate + Formate (R05046, EC 3.5.4.16). Catalysed by GTP cyclohydrolase IA: ckrop_1650.
(3) 2,5-Diaminopyrimidine nucleoside triphosphate <=> 2,5-Diamino-6-(5'-triphosphoryl-3',4'-trihydroxy-2'-oxopentyl)-amino-4-oxopyrimidine (R05048, EC 3.5.4.16). Catalysed by GTP cyclohydrolase IA: ckrop_1650.
(4) 2,5-Diamino-6-(5'-triphosphoryl-3',4'-trihydroxy-2'-oxopentyl)-amino-4-oxopyrimidine => 7,8-Dihydroneopterin 3'-triphosphate. 7,8-Dihydroneopterin 3'-triphosphate + H2O <=> 2,5-Diamino-6-(5'-triphosphoryl-3',4'-trihydroxy-2'-oxopentyl)-amino-4-oxopyrimidine (R04639, EC 3.5.4.16). Catalysed by GTP cyclohydrolase IA: ckrop_1650.
(5) 7,8-Dihydroneopterin 3'-triphosphate => Dihydroneopterin phosphate. Reaction R04638. No gene is listed for this step.
(6) Dihydroneopterin phosphate => 7,8-Dihydroneopterin. Reaction R04621. No gene is listed for this step.
* Alternative to steps 5-6: 7,8-Dihydroneopterin 3'-triphosphate => 7,8-Dihydroneopterin. 7,8-Dihydroneopterin 3'-triphosphate + 3 H2O <=> 7,8-Dihydroneopterin + 3 Orthophosphate (R04620, EC 3.1.3.1). Catalysed by alkaline phosphatase D: ckrop_1799.
(7) 7,8-Dihydroneopterin => 6-(Hydroxymethyl)-7,8-dihydropterin. 7,8-Dihydroneopterin <=> Glycolaldehyde + 6-(Hydroxymethyl)-7,8-dihydropterin (R03504, EC 4.1.2.25). Catalysed by dihydroneopterin aldolase / 2-amino-4-hydroxy-6-hydroxymethyldihydropteridine diphosphokinase: folXK (ckrop_1648).
(8) 6-(Hydroxymethyl)-7,8-dihydropterin => 6-Hydroxymethyl-7,8-dihydropterin diphosphate. ATP + 6-(Hydroxymethyl)-7,8-dihydropterin <=> AMP + 6-Hydroxymethyl-7,8-dihydropterin diphosphate (R03503, EC 2.7.6.3). Catalysed by dihydroneopterin aldolase / 2-amino-4-hydroxy-6-hydroxymethyldihydropteridine diphosphokinase: folXK.
(9) From the product of step 7: 6-(Hydroxymethyl)-7,8-dihydropterin => Dihydropteroate. 6-(Hydroxymethyl)-7,8-dihydropterin + 4-Aminobenzoate <=> Dihydropteroate + H2O (R03066, EC 2.5.1.15). Catalysed by dihydropteroate synthase: folP1 (ckrop_0635), folP2 (ckrop_1649).
(10) From the product of step 8: 6-Hydroxymethyl-7,8-dihydropterin diphosphate => Dihydropteroate. 6-Hydroxymethyl-7,8-dihydropterin diphosphate + 4-Aminobenzoate <=> Diphosphate + Dihydropteroate (R03067, EC 2.5.1.15). Catalysed by dihydropteroate synthase: folP1, folP2.
(11) Dihydropteroate => Dihydrofolate. ATP + Dihydropteroate + L-Glutamate <=> ADP + Orthophosphate + Dihydrofolate (R02237, EC 6.3.2.12, 6.3.2.17). Catalysed by dihydrofolate synthase / folylpolyglutamate synthase: ckrop_1366.
(12) Dihydrofolate <=> Tetrahydrofolate. Tetrahydrofolate + NAD+ <=> Dihydrofolate + NADH + H+ (R00936, EC 1.5.1.3). Catalysed by dihydrofolate reductase: folA (ckrop_0460). Alternatively: Tetrahydrofolate + NADP+ <=> Dihydrofolate + NADPH + H+ (R00939, EC 1.5.1.3). Catalysed by dihydrofolate reductase: folA.

## Menaquinone biosynthesis, chorismate (+ polyprenyl-PP) => menaquinol (module M00116, partly present)
(1) Chorismate <=> Isochorismate. Reaction R01717. No gene is listed for this step.
(2) Isochorismate => 2-Succinyl-5-enolpyruvyl-6-hydroxy-3-cyclohexene-1-carboxylate. Isochorismate + 2-Oxoglutarate <=> 2-Succinyl-5-enolpyruvyl-6-hydroxy-3-cyclohexene-1-carboxylate + CO2 (R08165, EC 2.2.1.9). Catalysed by 2-succinyl-5-enolpyruvyl-6-hydroxy-3-cyclohexene-1-carboxylate synthase: ckrop_1886.
(3) 2-Succinyl-5-enolpyruvyl-6-hydroxy-3-cyclohexene-1-carboxylate => (1R,6R)-6-Hydroxy-2-succinylcyclohexa-2,4-diene-1-carboxylate. Reaction R08166. No gene is listed for this step.
(4) (1R,6R)-6-Hydroxy-2-succinylcyclohexa-2,4-diene-1-carboxylate => 2-Succinylbenzoate. 2-Succinylbenzoate + H2O <=> (1R,6R)-6-Hydroxy-2-succinylcyclohexa-2,4-diene-1-carboxylate (R04031, EC 4.2.1.113). Catalysed by o-succinylbenzoate synthase: ckrop_1887.
(5) 2-Succinylbenzoate => 2-Succinylbenzoyl-CoA. ATP + 2-Succinylbenzoate + CoA <=> AMP + Diphosphate + 2-Succinylbenzoyl-CoA (R04030, EC 6.2.1.26). Catalysed by o-succinylbenzoate---CoA ligase: ckrop_1893.
(6) 2-Succinylbenzoyl-CoA => 1,4-Dihydroxy-2-naphthoyl-CoA. 2-Succinylbenzoyl-CoA <=> 1,4-Dihydroxy-2-naphthoyl-CoA + H2O (R07263, EC 4.1.3.36). Catalysed by naphthoate synthase: ckrop_1888.
(7) 1,4-Dihydroxy-2-naphthoyl-CoA => 1,4-Dihydroxy-2-naphthoate. 1,4-Dihydroxy-2-naphthoyl-CoA + H2O <=> 1,4-Dihydroxy-2-naphthoate + CoA (R07262, EC 3.1.2.28). Catalysed by 1,4-dihydroxy-2-naphthoyl-CoA hydrolase: ckrop_0878.
(8) 1,4-Dihydroxy-2-naphthoate + all-trans-Polyprenyl diphosphate => Demethylmenaquinol. all-trans-Polyprenyl diphosphate + 1,4-Dihydroxy-2-naphthoate <=> Demethylmenaquinol + Diphosphate + CO2 (R10757, EC 2.5.1.74). Catalysed by 1,4-dihydroxy-2-naphthoate polyprenyltransferase: ckrop_1895.
(9) Demethylmenaquinol => Menaquinol. Demethylmenaquinol + S-Adenosyl-L-methionine <=> Menaquinol + S-Adenosyl-L-homocysteine (R09736, EC 2.1.1.163). Catalysed by demethylmenaquinone methyltransferase / 2-methoxy-6-polyprenyl-1,4-benzoquinol methylase: ckrop_1883.

## De novo pyrimidine biosynthesis, glutamine (+ PRPP) => UMP (module M00051, partly present)
(1) L-Glutamine => Carbamoyl phosphate. 2 ATP + L-Glutamine + HCO3- + H2O <=> 2 ADP + Orthophosphate + L-Glutamate + Carbamoyl phosphate (R00575, EC 6.3.5.5). Catalysed by carbamoyl-phosphate synthase large subunit: ckrop_0990; carbamoyl-phosphate synthase small subunit: carA (ckrop_0991).
(2) Carbamoyl phosphate => N-Carbamoyl-L-aspartate. Carbamoyl phosphate + L-Aspartate <=> Orthophosphate + N-Carbamoyl-L-aspartate (R01397, EC 2.1.3.2). Catalysed by aspartate carbamoyltransferase catalytic subunit: pyrB (ckrop_3001).
(3) N-Carbamoyl-L-aspartate => (S)-Dihydroorotate. (S)-Dihydroorotate + H2O <=> N-Carbamoyl-L-aspartate (R01993, EC 3.5.2.3). Catalysed by dihydroorotase: ckrop_0992.
(4) (S)-Dihydroorotate => Orotate. (S)-Dihydroorotate + Quinone <=> Orotate + Hydroquinone (R01868, EC 1.3.5.2). Catalysed by dihydroorotate dehydrogenase: pyrD (ckrop_0923).
(5) Orotate + 5-Phospho-alpha-D-ribose 1-diphosphate => Orotidine 5'-phosphate. Orotidine 5'-phosphate + Diphosphate <=> Orotate + 5-Phospho-alpha-D-ribose 1-diphosphate (R01870, EC 2.4.2.10). Catalysed by orotate phosphoribosyltransferase: ckrop_0302.
(6) Orotidine 5'-phosphate => UMP. Orotidine 5'-phosphate <=> UMP + CO2 (R00965, EC 4.1.1.23). Catalysed by orotidine-5'-phosphate decarboxylase: ckrop_0989.

## Thiamine biosynthesis, prokaryotes, AIR (+ DXP/glycine) => TMP/TPP (module M00895, partly present)
(1) Sulfur-carrier protein => Adenylyl-[sulfur-carrier protein]. Reaction R07459. No gene is listed for this step.
(2) Adenylyl-[sulfur-carrier protein] => Thiocarboxy-[sulfur-carrier protein]. Reaction R07461. No gene is listed for this step.
(3) New starting compound: Glycine => Iminoglycine. Glycine + Oxygen <=> Iminoglycine + Hydrogen peroxide (R07463, EC 1.4.3.19). Catalysed by glycine oxidase: thiO (ckrop_1717).
(4) 1-Deoxy-D-xylulose 5-phosphate + Iminoglycine + Thiocarboxy-[sulfur-carrier protein] => 2-[(2R,5Z)-2-Carboxy-4-methylthiazol-5(2H)-ylidene]ethyl phosphate. 1-Deoxy-D-xylulose 5-phosphate + Iminoglycine + Thiocarboxy-[sulfur-carrier protein] <=> 2-[(2R,5Z)-2-Carboxy-4-methylthiazol-5(2H)-ylidene]ethyl phosphate + Sulfur-carrier protein + 2 H2O (R10247, EC 2.8.1.10). Catalysed by thiazole synthase: thiG (ckrop_1715).
(5) 2-[(2R,5Z)-2-Carboxy-4-methylthiazol-5(2H)-ylidene]ethyl phosphate => 2-(2-Carboxy-4-methylthiazol-5-yl)ethyl phosphate. Reaction R09977. No gene is listed for this step.
(6) New starting compound: Aminoimidazole ribotide => 4-Amino-2-methyl-5-(phosphooxymethyl)pyrimidine. Aminoimidazole ribotide + S-Adenosyl-L-methionine <=> 4-Amino-2-methyl-5-(phosphooxymethyl)pyrimidine + 5'-Deoxyadenosine + L-Methionine + Formate + CO (R03472, EC 4.1.99.17). Catalysed by phosphomethylpyrimidine synthase: ckrop_1709.
(7) 4-Amino-2-methyl-5-(phosphooxymethyl)pyrimidine => 4-Amino-5-hydroxymethyl-2-methylpyrimidine diphosphate. ATP + 4-Amino-2-methyl-5-(phosphooxymethyl)pyrimidine <=> ADP + 4-Amino-5-hydroxymethyl-2-methylpyrimidine diphosphate (R04509, EC 2.7.4.7). Catalysed by hydroxymethylpyrimidine/phosphomethylpyrimidine kinase: thiD (ckrop_1703).
(8) 4-Amino-5-hydroxymethyl-2-methylpyrimidine diphosphate + 2-(2-Carboxy-4-methylthiazol-5-yl)ethyl phosphate => Thiamin monophosphate. 4-Amino-5-hydroxymethyl-2-methylpyrimidine diphosphate + 2-(2-Carboxy-4-methylthiazol-5-yl)ethyl phosphate <=> Thiamin monophosphate + Diphosphate + CO2 (R10712, EC 2.5.1.3). Catalysed by thiamine-phosphate pyrophosphorylase: ckrop_1710.
(9) Thiamin monophosphate => Thiamin diphosphate. ATP + Thiamin monophosphate <=> ADP + Thiamin diphosphate (R00617, EC 2.7.4.16). Catalysed by thiamine-monophosphate kinase: ckrop_1206.

## Pantothenate biosynthesis, valine/L-aspartate => pantothenate (module M00119, partly present)
(1) L-Valine <=> 3-Methyl-2-oxobutanoic acid. L-Valine + 2-Oxoglutarate <=> 3-Methyl-2-oxobutanoic acid + L-Glutamate (R01214, EC 2.6.1.42). Catalysed by branched-chain amino acid aminotransferase: ckrop_0701.
(2) 3-Methyl-2-oxobutanoic acid => 2-Dehydropantoate. 5,10-Methylenetetrahydrofolate + 3-Methyl-2-oxobutanoic acid + H2O <=> Tetrahydrofolate + 2-Dehydropantoate (R01226, EC 2.1.2.11). Catalysed by 3-methyl-2-oxobutanoate hydroxymethyltransferase: ckrop_0688.
(3) 2-Dehydropantoate => (R)-Pantoate. Reaction R02472. No gene is listed for this step.
(4) New starting compound: L-Aspartate => beta-Alanine. Reaction R00489. No gene is listed for this step.
(5) (R)-Pantoate + beta-Alanine => Pantothenate. ATP + (R)-Pantoate + beta-Alanine <=> AMP + Diphosphate + Pantothenate (R02473, EC 6.3.2.1). Catalysed by pantoate--beta-alanine ligase: ckrop_1645.

## Further reactions
* 3-Ketoglutaryl-[acp] methyl ester => 3-Hydroxyglutaryl-[acp] methyl ester. 3-Ketoglutaryl-[acp] methyl ester + NADPH + H+ <=> 3-Hydroxyglutaryl-[acp] methyl ester + NADP+ (R10116, EC 1.1.1.100). Catalysed by 3-oxoacyl-[acyl-carrier protein] reductase: fabG1 (ckrop_0819), fabG2 (ckrop_1720).
* 3-Ketopimeloyl-[acp] methyl ester => 3-Hydroxypimeloyl-[acp] methyl ester. 3-Ketopimeloyl-[acp] methyl ester + NADPH + H+ <=> 3-Hydroxypimeloyl-[acp] methyl ester + NADP+ (R10120, EC 1.1.1.100). Catalysed by 3-oxoacyl-[acyl-carrier protein] reductase: fabG1, fabG2.
* 2-Methoxy-6-all-trans-polyprenyl-1,4-benzoquinol => 5-Methoxy-2-methyl-3-(all-trans-polyprenyl)benzene-1,4-diol. S-Adenosyl-L-methionine + 2-Methoxy-6-all-trans-polyprenyl-1,4-benzoquinol <=> S-Adenosyl-L-homocysteine + 5-Methoxy-2-methyl-3-(all-trans-polyprenyl)benzene-1,4-diol (R09737, EC 2.1.1.201). Catalysed by demethylmenaquinone methyltransferase / 2-methoxy-6-polyprenyl-1,4-benzoquinol methylase: ckrop_1883.
* Nicotinate D-ribonucleotide => Deamino-NAD+. ATP + Nicotinate D-ribonucleotide <=> Diphosphate + Deamino-NAD+ (R03005, EC 2.7.7.18). Catalysed by nicotinate-nucleotide adenylyltransferase: ckrop_1354.
* Deamino-NAD+ => NAD+. ATP + Deamino-NAD+ + Ammonia <=> AMP + Diphosphate + NAD+ (R00189, EC 6.3.1.5). Catalysed by NAD+ synthase: ckrop_1417.
* D-Fructose 6-phosphate => D-Mannose 6-phosphate. D-Mannose 6-phosphate <=> D-Fructose 6-phosphate (R00772, EC 5.3.1.8). Catalysed by mannose-6-phosphate isomerase: manA (ckrop_1512).
* D-Mannose 1-phosphate => GDP-mannose. GTP + D-Mannose 1-phosphate <=> Diphosphate + GDP-mannose (R00885, EC 2.7.7.13). Catalysed by mannose-1-phosphate guanylyltransferase: ckrop_1518.
* D-Glucose 1-phosphate => UDP-glucose. UTP + D-Glucose 1-phosphate <=> Diphosphate + UDP-glucose (R00289, EC 2.7.7.9). Catalysed by UTP--glucose-1-phosphate uridylyltransferase: galU (ckrop_0491).
* UDP-glucose => UDP-glucuronate. UDP-glucose + H2O + 2 NAD+ <=> UDP-glucuronate + 2 NADH + 2 H+ (R00286, EC 1.1.1.22). Catalysed by UDPglucose 6-dehydrogenase: ckrop_0269.
* 2-Oxo-3-hydroxy-4-phosphobutanoate <=> O-Phospho-4-hydroxy-L-threonine. O-Phospho-4-hydroxy-L-threonine + 2-Oxoglutarate <=> 2-Oxo-3-hydroxy-4-phosphobutanoate + L-Glutamate (R05085, EC 2.6.1.52). Catalysed by phosphoserine aminotransferase: ckrop_0443.
* Pimelate => Pimeloyl-CoA. ATP + Pimelate + CoA <=> AMP + Diphosphate + Pimeloyl-CoA (R03209, EC 6.2.1.14). Catalysed by 6-carboxyhexanoate--CoA ligase: bioWF.
* Adenylated molybdopterin => Molybdoenzyme molybdenum cofactor. Adenylated molybdopterin + Molybdate <=> Molybdoenzyme molybdenum cofactor + AMP + H2O (R09735, EC 2.10.1.1). Catalysed by molybdopterin molybdotransferase: moeA (ckrop_0492).
* 8-Amino-7-(carboxyamino)nonanoate => Dethiobiotin. 8-Amino-7-(carboxyamino)nonanoate + ATP <=> Dethiobiotin + ADP + Orthophosphate (R12934, EC 6.3.3.3). Catalysed by dethiobiotin synthetase: bioD.
* D-Ribose 5-phosphate + D-Glyceraldehyde 3-phosphate + L-Glutamine => Pyridoxal phosphate. D-Ribose 5-phosphate + D-Glyceraldehyde 3-phosphate + L-Glutamine <=> Pyridoxal phosphate + L-Glutamate + 3 H2O + Orthophosphate (R10089, EC 4.3.3.6). Catalysed by pyridoxal 5'-phosphate synthase pdxS subunit: pdxS (ckrop_1034); pyridoxal 5'-phosphate synthase pdxT subunit: pdxT (ckrop_1033).
* Chorismate => 4-Amino-4-deoxychorismate. Chorismate + L-Glutamine <=> 4-Amino-4-deoxychorismate + L-Glutamate (R01716, EC 2.6.1.85). Catalysed by para-aminobenzoate synthetase component II: ckrop_0121; para-aminobenzoate synthetase component I: pabB (ckrop_0517).
* 4-Amino-4-deoxychorismate => 4-Aminobenzoate. 4-Amino-4-deoxychorismate <=> 4-Aminobenzoate + Pyruvate (R05553, EC 4.1.3.38). Catalysed by 4-amino-4-deoxychorismate lyase: pabC (ckrop_0388).
* Heme => Heme O. Heme + H2O + trans,trans-Farnesyl diphosphate <=> Heme O + Diphosphate (R07411, EC 2.5.1.141). Catalysed by heme o synthase: ckrop_0958.
* Heme O => Heme A. Heme O + H2O + 2 Acceptor <=> Heme A + 2 Reduced acceptor (R07412, EC 1.17.99.9). Catalysed by heme a synthase: ckrop_0957.
* GTP => 7,8-Dihydroneopterin 3'-triphosphate. GTP + H2O <=> 7,8-Dihydroneopterin 3'-triphosphate + Formate (R00424, EC 3.5.4.16). Catalysed by GTP cyclohydrolase IA: ckrop_1650.
* 4-Methyl-5-(2-phosphooxyethyl)thiazole + 4-Amino-5-hydroxymethyl-2-methylpyrimidine diphosphate => Thiamin monophosphate. 4-Amino-5-hydroxymethyl-2-methylpyrimidine diphosphate + 4-Methyl-5-(2-phosphooxyethyl)thiazole <=> Diphosphate + Thiamin monophosphate (R03223, EC 2.5.1.3). Catalysed by thiamine-phosphate pyrophosphorylase: ckrop_1710.
* NAD+ => NADP+. ATP + NAD+ <=> ADP + NADP+ (R00104, EC 2.7.1.23). Catalysed by NAD+ kinase: ckrop_0851.
* Dihydrofolate <=> Folate. Dihydrofolate + NAD+ <=> Folate + NADH + H+ (R02235, EC 1.5.1.3). Catalysed by dihydrofolate reductase: folA.
* Folate => Tetrahydrofolate. Tetrahydrofolate + 2 NAD+ <=> Folate + 2 NADH + 2 H+ (R00937, EC 1.5.1.3). Catalysed by dihydrofolate reductase: folA.
* Tetrahydrofolate <=> THF-L-glutamate. ATP + Tetrahydrofolate + L-Glutamate <=> ADP + Orthophosphate + THF-L-glutamate (R00942, EC 6.3.2.17). Catalysed by dihydrofolate synthase / folylpolyglutamate synthase: ckrop_1366.
* Folate => Tetrahydrofolate. Tetrahydrofolate + 2 NADP+ <=> Folate + 2 NADPH + 2 H+ (R00940, EC 1.5.1.3). Catalysed by dihydrofolate reductase: folA.
* Dihydrofolate <=> Folate. Dihydrofolate + NADP+ <=> Folate + NADPH + H+ (R02236, EC 1.5.1.3). Catalysed by dihydrofolate reductase: folA.
* 4-Amino-5-hydroxymethyl-2-methylpyrimidine => 4-Amino-2-methyl-5-(phosphooxymethyl)pyrimidine. ATP + 4-Amino-5-hydroxymethyl-2-methylpyrimidine <=> ADP + 4-Amino-2-methyl-5-(phosphooxymethyl)pyrimidine (R03471, EC 2.7.1.49). Catalysed by hydroxymethylpyrimidine/phosphomethylpyrimidine kinase: thiD.
* Enzyme N6-(dihydrolipoyl)lysine <=> Enzyme N6-(lipoyl)lysine. Enzyme N6-(dihydrolipoyl)lysine + NAD+ <=> Enzyme N6-(lipoyl)lysine + NADH + H+ (R07618, EC 1.8.1.4). Catalysed by dihydrolipoyl dehydrogenase: lpd (ckrop_1969).
* L-Methionine => S-Adenosyl-L-methionine. Orthophosphate + Diphosphate + S-Adenosyl-L-methionine <=> ATP + L-Methionine + H2O (R00177, EC 2.5.1.6). Catalysed by S-adenosylmethionine synthetase: ckrop_0984.
* Nicotinamide => Nicotinate. Nicotinamide + H2O <=> Nicotinate + Ammonia (R01268, EC 3.5.1.19). Catalysed by nicotinamidase/pyrazinamidase: ckrop_0570.
* Nicotinate => Nicotinate D-ribonucleotide. Nicotinate D-ribonucleotide + Diphosphate + ADP + Orthophosphate <=> Nicotinate + 5-Phospho-alpha-D-ribose 1-diphosphate + ATP + H2O + H+ (R01724, EC 6.3.4.21). Catalysed by nicotinate phosphoribosyltransferase: ckrop_1404.
* Cob(I)alamin => Cobamide coenzyme. ATP + Cob(I)alamin <=> Triphosphate + Cobamide coenzyme (R01492, EC 2.5.1.17). Catalysed by cob(I)alamin adenosyltransferase: ckrop_0423; cob(I)alamin adenosyltransferase: cobO.
* L-Cysteine => [Enzyme]-S-sulfanylcysteine. [Enzyme]-cysteine + L-Cysteine <=> [Enzyme]-S-sulfanylcysteine + L-Alanine (R07460, EC 2.8.1.7). Catalysed by cysteine desulfurase: iscS (ckrop_1261).
* Reduced FMN => Dimethylbenzimidazole. Reduced FMN + Oxygen <=> Dimethylbenzimidazole + D-Erythrose 4-phosphate + H2O (R09083, EC 1.13.11.79). Catalysed by 5,6-dimethylbenzimidazole synthase: ckrop_1471.
* Octanoic acid => [Lipoyl-carrier protein E2]-N6-octanoyl-L-lysine. ATP + Octanoic acid + Lipoyl-carrier protein E2 <=> [Lipoyl-carrier protein E2]-N6-octanoyl-L-lysine + AMP + Diphosphate (R12429, EC 6.3.1.20). Catalysed by lipoate---protein ligase: lplA1 (ckrop_0508), lplA2 (ckrop_1730).
* 7,8-Dihydrobiopterin => Tetrahydrobiopterin. Tetrahydrobiopterin + NADP+ <=> 7,8-Dihydrobiopterin + NADPH + H+ (R11765, EC 1.5.1.3). Catalysed by dihydrofolate reductase: folA.
* THF-polyglutamate <=> THF-polyglutamate. ATP + THF-polyglutamate(n) + L-Glutamate <=> ADP + Orthophosphate + THF-polyglutamate(n+1) (R04241, EC 6.3.2.17). Catalysed by dihydrofolate synthase / folylpolyglutamate synthase: ckrop_1366.

## Modules complete in this genome
* Adenine ribonucleotide biosynthesis, IMP => ADP,ATP (M00049)
* Pyrimidine ribonucleotide biosynthesis, UMP => UDP/UTP,CDP/CTP (M00052)
* C1-unit interconversion, prokaryotes (M00140)
* Coenzyme A biosynthesis, pantothenate => CoA (M00120)
* Cobalamin biosynthesis, cobyrinate a,c-diamide => cobalamin (M00122)
* Biotin biosynthesis, pimeloyl-ACP/CoA => biotin (M00123)
* Biotin biosynthesis, BioW pathway, pimelate => pimeloyl-CoA => biotin (M00577)
* Lipoic acid biosynthesis, plants and bacteria, octanoyl-ACP => dihydrolipoyl-E2/H (M00881)
* Heme biosynthesis, bacteria, glutamyl-tRNA => coproporphyrin III => heme (M00926)
* Pyridoxal phosphate biosynthesis, R5P + glyceraldehyde-3P + glutamine => pyridoxal-P (M00916)
